One subsystem of bin66.mdl (vicru93/Community-scale-metabolic-modelling-in-AD), a genome-scale metabolic model of an organism or community that the file does not name: 8 reactions and 14 genes.
The model file names no subsystems; reactions are grouped by the subsystem or pathway that their identifiers have in BiGG, VMH, KEGG or MetaCyc, so a group may be only a fragment of its pathway.

- NAD + L-Malate <=> NADH + Oxaloacetate + H+ in the cytosol. (S)-malate:NAD+ oxidoreductase (EC 1.1.1.37, 1.1.1.299), encoded by bin66.fa_assembly.RAST.CDS.892 and bin66.fa_assembly.RAST.CDS.892_mRNA. Rhea 21435; KEGG R00342; MetaNetX MNXR101439.
- H2O + Acetyl-CoA + Oxaloacetate => CoA + H+ + Citrate in the cytosol. acetyl-CoA:oxaloacetate C-acetyltransferase (thioester-hydrolysing) (EC 2.3.3.1, 2.3.3.16, 2.3.3.3, 4.1.3.7), encoded by bin66.fa_assembly.RAST.CDS.2437_mRNA and bin66.fa_assembly.RAST.CDS.2437. Rhea 16848, 16846; KEGG R00351; MetaNetX MNXR96920.
- Citrate <=> H2O + cis-Aconitate in the cytosol. citrate hydro-lyase (cis-aconitate-forming) (EC 4.2.1.4, 4.2.1.3), encoded by bin66.fa_assembly.RAST.CDS.2615 and bin66.fa_assembly.RAST.CDS.2615_mRNA. Rhea 10231; KEGG R01325; MetaNetX MNXR95386.
- Isocitrate <=> H2O + cis-Aconitate in the cytosol. isocitrate hydro-lyase (cis-aconitate-forming) (EC 4.2.1.3), encoded by bin66.fa_assembly.RAST.CDS.2615 and bin66.fa_assembly.RAST.CDS.2615_mRNA. Rhea 22147; KEGG R01900; MetaNetX MNXR95387.
- L-Malate <=> H2O + Fumarate in the cytosol. (S)-malate hydro-lyase (fumarate-forming) (EC 4.2.1.2), encoded by (bin66.fa_assembly.RAST.CDS.2490 and bin66.fa_assembly.RAST.CDS.2490_mRNA) or bin66.fa_assembly.RAST.CDS.2491. Rhea 12463; KEGG R01082; MetaNetX MNXR99705.
- NADP + Isocitrate <=> NADPH + H+ + Oxalosuccinate in the cytosol. Isocitrate:NADP+ oxidoreductase (decarboxylating) (EC 1.1.1.42), encoded by bin66.fa_assembly.RAST.CDS.1221_mRNA and bin66.fa_assembly.RAST.CDS.1221. KEGG R01899; MetaNetX MNXR105340.
- H+ + Oxalosuccinate => CO2 + 2-Oxoglutarate in the cytosol. oxalosuccinate carboxy-lyase (2-oxoglutarate-forming) (EC 4.1.1.-, 1.1.1.42), encoded by bin66.fa_assembly.RAST.CDS.1221_mRNA and bin66.fa_assembly.RAST.CDS.1221. Rhea 19384; KEGG R00268; MetaNetX MNXR105305.
- CoA + 2-Oxoglutarate + 2 Oxidizedferredoxin => CO2 + H+ + Succinyl-CoA + 2 Reducedferredoxin in the cytosol. 2-oxoglutarate:ferredoxin oxidoreductase (decarboxylating) (EC 1.2.7.3), encoded by bin66.fa_assembly.RAST.CDS.1643 and bin66.fa_assembly.RAST.CDS.1642 and bin66.fa_assembly.RAST.CDS.1644. KEGG R01197; MetaNetX MNXR106859.

Genes: bin66.fa_assembly.RAST.CDS.1221_mRNA, bin66.fa_assembly.RAST.CDS.1221, bin66.fa_assembly.RAST.CDS.892, bin66.fa_assembly.RAST.CDS.892_mRNA, bin66.fa_assembly.RAST.CDS.2490, bin66.fa_assembly.RAST.CDS.2490_mRNA, bin66.fa_assembly.RAST.CDS.2491, bin66.fa_assembly.RAST.CDS.2615, bin66.fa_assembly.RAST.CDS.2615_mRNA, bin66.fa_assembly.RAST.CDS.2437_mRNA, bin66.fa_assembly.RAST.CDS.2437, bin66.fa_assembly.RAST.CDS.1643, bin66.fa_assembly.RAST.CDS.1642, bin66.fa_assembly.RAST.CDS.1644

Subsystem: Citrate cycle (TCA cycle)